One subsystem of Path2Models BMID000000142687, a genome-scale metabolic model of Streptococcus equi subsp. zooepidemicus (strain ATCC 35246 / C74-63): 2 reactions and 3 genes.
The model assigns no subsystems; reactions are grouped by the KEGG pathway of their KEGG reaction, so a group may be only a fragment of its pathway. Arrows are two-way because the pipeline did not curate directions.

1. Acetyl-CoA:acetyl-CoA C-acetyltransferase, EC 2.3.1.16, 2.3.1.9
   CoA + acetoacetyl-CoA(4-) <-> 2 acetyl-CoA(4-)  (intracellular)
   Genes: SeseC_01800 or SeseC_01935
   KEGG R00238

2. acetaldehyde:NAD+ oxidoreductase (CoA-acetylating), EC 1.2.1.10
   H(+) + NADH(2-) + acetyl-CoA(4-) <-> CoA + acetaldehyde + NAD(+)  (intracellular)
   Genes: SeseC_00051
   KEGG R00228

Subsystem: Benzoate degradation